Path2Models BMID000000141519: Thiamine metabolism
Organism: Escherichia coli O103:H2 (strain 12009 / EHEC)
13 reactions and 17 genes.
The model assigns no subsystems; reactions are grouped by the KEGG pathway of their KEGG reaction, so a group may be only a fragment of its pathway. Arrows are two-way because the pipeline did not curate directions.

1. L-cysteine:[ThiI] sulfurtransferase, EC 2.8.1.7
   L-cysteine zwitterion + [Enzyme]-cysteine <=> L-alanine zwitterion + [Enzyme]-S-sulfanylcysteine  (intracellular)
   Genes: ECO103_1823 or ECO103_3047

2. R07461
   [Enzyme]-S-sulfanylcysteine + C15813 <=> C15814  (intracellular)
   Genes: ECO103_0397

3. ATP:4-methyl-5-(2-hydroxyethyl)-thiazole 2-phosphotransferase, EC 2.7.1.50
   H(+) + ADP + 4-methyl-5-(2-phosphonatooxyethyl)thiazole(2-) <=> ATP + 5-(2-hydroxyethyl)-4-methylthiazole  (intracellular)
   Genes: ECO103_2580 or MetaCyc_GJA9_2665_MONOMER

4. ATP:4-amino-2-methyl-5-phosphomethylpyrimidine phosphotransferase, EC 2.7.4.7
   2-Methyl-4-amino-5-hydroxymethylpyrimidine diphosphate + ADP <=> ATP + 4-amino-2-methyl-5-phosphonatomethylpyrimidine(2-)  (intracellular)
   Genes: ECO103_2579 or MetaCyc_GJA9_2664_MONOMER

5. ATP:4-amino-5-hydroxymethyl-2-methylpyrimidine 5-phosphotransferase, EC 2.7.1.49
   H(+) + ADP + 4-amino-2-methyl-5-phosphonatomethylpyrimidine(2-) <=> ATP + 4-amino-5-hydroxymethyl-2-methylpyrimidine  (intracellular)
   Genes: ECO103_2579 or MetaCyc_GJA9_3033_MONOMER

6. R03472
   4-amino-5-hydroxymethyl-2-methylpyrimidine <=> 5-amino-1-(5-phosphonato-D-ribosyl)imidazol-3-ium  (intracellular)
   Genes: ECO103_4743

7. 2-methyl-4-amino-5-hydroxymethylpyrimidine-diphosphate:4-methyl-5-(2-phosphoethyl)-thiazole 2-methyl-4-aminopyridine-5-methenyltransferase, EC 2.5.1.3
   H(+) + 2-Methyl-4-amino-5-hydroxymethylpyrimidine diphosphate + 4-methyl-5-(2-phosphonatooxyethyl)thiazole(2-) <=> diphosphate(3-) + thiamine(1+) monophosphate(2-)  (intracellular)
   Genes: ECO103_4742 or MetaCyc_GJA9_4921_MONOMER

8. ATP:[ThiS] adenylyltransferase, EC 2.7.7.73
   diphosphate(3-) + C15813 <=> C15810 + ATP  (intracellular)
   Genes: ECO103_4741

9. ATP:thiamin-phosphate phosphotransferase, EC 2.7.4.16
   ATP + thiamine(1+) monophosphate(2-) <=> ADP + Thiamine diphosphate  (intracellular)
   Genes: ECO103_0391 or MetaCyc_GJA9_401_MONOMER

10. Thiamin diphosphate phosphohydrolase, EC 3.6.1.15
   H2O + Thiamine diphosphate <=> H(+) + thiamine(1+) monophosphate(2-) + phosphate  (intracellular)
   Genes: ECO103_0391

11. ATP:thiamine phosphotransferase, EC 2.7.1.89
   H(+) + thiamine(1+) monophosphate(2-) + ADP <=> ATP + Thiamine  (intracellular)
   Genes: ECO103_1151

12. thiamin monophosphate phosphohydrolase, EC 3.1.3.-
   H2O + thiamine(1+) monophosphate(2-) <=> phosphate + Thiamine  (intracellular)
   Genes: ECO103_1151

13. 1-Deoxy-D-xylulose-5-phosphate pyruvate-lyase (carboxylating), EC 2.2.1.7
   H(+) + pyruvate + D-glyceraldehyde 3-phosphate <=> CO(2) + 1-deoxy-D-xylulose 5-phosphate(2-)  (intracellular)
   Genes: ECO103_0394 or MetaCyc_GJA9_404_MONOMER